One subsystem of AGORA2 Escherichia coli FDA507, a genome-scale metabolic model of Escherichia coli FDA507, version 2.01: 8 reactions and 18 genes.

1. Aminobutyraldehyde Dehydrogenase, EC 1.2.1.-, 1.2.1.19, 1.2.1.3
   4-Aminobutanal + H2O + NAD+ → 4-Aminobutanoate + 2 H+ + NADH  (cytosol)
   Genes: (WP_000115947.1 or WP_001459360.1 or WP_001301920.1 or WP_000153502.1 or WP_000048659.1) or BD37_RS15455 or (BD37_RS05120 or WP_000799956.1) or BD37_RS15570

2. 4-Aminobutyraldehyde:nad[c]+ oxidoreductase, EC 1.2.1.3
   4-Aminobutanal + H2O + NADP+ ⇌ 4-Aminobutanoate + 2 H+ + NADPH  (cytosol)
   Genes: WP_000048659.1 or WP_000153502.1 or WP_001301920.1 or WP_001459360.1 or WP_000115947.1

3. Aspartate 1-Decarboxylase, EC 4.1.1.11, 4.1.1.15
   L-aspartate + H+ → beta-alanine + CO2  (cytosol)
   Genes: 1005472.3.194.peg

4. beta-Alanyl-N(pai)-methyl-L-histidine hydrolase
   Anserine + H2O ⇌ 3-Methylhistidine + beta-alanine  (cytosol)
   Genes: WP_000444585.1

5. N-(D-1-carboxyethyl)-beta-alanine:NAD+ oxidoreductase(beta-alanine-forming)
   beta-Alanopine + H2O + NAD+ ⇌ beta-alanine + H+ + NADH + Pyruvate  (cytosol)
   Genes: BD37_RS24575 or WP_000624372.1

6. N-Acetyl-beta-alanine amidohydrolase
   H2O + N-Acetyl-beta-alanine ⇌ Acetate + beta-alanine  (cytosol)
   Genes: WP_001301829.1 or BD37_RS21445 or WP_000271153.1

7. beta-Alanyl-CoA cmmonia-lyase
   beta-Alanyl-CoA ⇌ H+ + Ammonium + acryloyl-CoA(4-)  (cytosol)
   Genes: WP_001230096.1 or BD37_RS02150

8. Beta-Aminopropion Aldehyde:NAD+ Oxidoreductase
   beta-Aminopropion aldehyde + H2O + NAD+ → beta-alanine + 2 H+ + NADH  (cytosol)
   Genes: (WP_000115947.1 or WP_001301920.1 or WP_001459360.1 or WP_000153502.1 or WP_000048659.1) or BD37_RS15570

Genes: WP_000115947.1, WP_001459360.1, WP_001301920.1, WP_000153502.1, WP_000048659.1, BD37_RS15455, BD37_RS05120, WP_000799956.1, BD37_RS15570, 1005472.3.194.peg, WP_001230096.1, BD37_RS02150, WP_000444585.1, BD37_RS24575, WP_000624372.1, WP_001301829.1, BD37_RS21445, WP_000271153.1

Subsystem: Beta-alanine metabolism